AGORA2 Escherichia coli P0304816 8, a genome-scale metabolic model of Escherichia coli P0304816 8: subsystems with one or two reactions

Carbon fixation pathways in prokaryotes
1. 3-Hydroxypropionyl-CoA hydro-lyase (3HPCOAHL)
   3-hydroxypropanoyl-CoA(4-) ⇌ Water + acryloyl-CoA(4-)  (cytosol)
   Genes: ECP03048168_RS12505 or ECP03048168_RS20920

Benzoate degradation
1. 3-oxoadipyl-CoA thiolase (3OXCOAT), EC 2.3.1.174
   Coenzyme A + 3-Oxoadipyl-CoA → Acetyl-CoA + Succinyl-CoA  (cytosol)

Aminobenzoate degradation
1. 4-Nitrophenyl phosphate phosphohydrolase (4NTPPH2), EC 3.1.3.1, 3.1.3.2, 3.1.3.41
   4-nitrophenyl phosphate(2-) + Water → proton + hydrogenphosphate + 4-Hydroxynitrobenzene, p-Nitrophenol  (cytosol)
   Genes: ECP03048168_RS01900
2. Acylamide aminohydrolase (BZAMAH), EC 3.5.1.4
   Benzamide + Water → benzoate + Ammonium  (cytosol)
   Genes: ECP03048168_RS00980

Beta-alanine metabolism
1. Aminobutyraldehyde Dehydrogenase (ABUTD), EC 1.2.1.-, 1.2.1.19, 1.2.1.3
   4-Aminobutanal + Water + Nicotinamide adenine dinucleotide → 4-Aminobutanoate + 2 proton + Nicotinamide adenine dinucleotide - reduced  (cytosol)
   Genes: ECP03048168_RS07720
2. Aspartate 1-Decarboxylase (ASP1DC), EC 4.1.1.11, 4.1.1.15
   L-aspartate + proton → beta-alanine + Carbon dioxide  (cytosol)
   Genes: 1116184.3.95.peg

Transport, extracellular
1. Benzamide diffusion extracellular to periplasm (BZAMtex)
   Benzamide [extracellular space] ⇌ Benzamide [periplasm]

Biosynthesis of siderophore group nonribosomal peptides
1. isochorismatase (ICHORT), EC 3.3.2.1
   Water + Isochorismate → 2,3-Dihydro-2,3-dihydroxybenzoate + Pyruvate  (cytosol)
   Genes: ECP03048168_RS02895
2. 2,3-dihydro-2,3-dihydroxybenzoate dehydrogenase (DHBD), EC 1.3.1.28
   2,3-Dihydro-2,3-dihydroxybenzoate + Nicotinamide adenine dinucleotide ⇌ 2,3-Dihydroxybenzoate + proton + Nicotinamide adenine dinucleotide - reduced  (cytosol)
   Genes: ECP03048168_RS02900

Nucleotide sugar metabolism
1. Glucose-1-Phosphate Thymidylyltransferase (G1PTT), EC 2.7.7.24
   dTTP + D-Glucose 1-phosphate + proton → dTDP-glucose(2-) + Diphosphate  (cytosol)
   Genes: ECP03048168_RS20600 or ECP03048168_RS11025 or ECP03048168_RS01805
2. DTDPglucose 4, 6-Dehydratase (TDPGDH), EC 4.2.1.46
   dTDP-glucose(2-) → dTDP-4-dehydro-6-deoxy-alpha-D-glucose(2-) + Water  (cytosol)
   Genes: ECP03048168_RS11035 or ECP03048168_RS20595

Heparan sulfate degradation
1. B-galactosidase (Lactulose) (GALASE_LACTL)
   Water + Lactulose → D-Fructose + D-Galactose  (cytosol)
   Genes: 1116184.3.352_12.peg

tRNA Charging
1. glutamyl-tRNA reductase (GLUTRR), EC 1.2.1.70
   L-Glutamyl-tRNA(Glu) + proton + Nicotinamide adenine dinucleotide phosphate - reduced → L-Glutamate 1-semialdehyde + Nicotinamide adenine dinucleotide phosphate + tRNA (Glu)  (cytosol)
   Genes: ECP03048168_RS06830
2. Glutamyl-tRNA synthetase (GLUTRS), EC 6.1.1.17
   ATP + L-glutamate + tRNA (Glu) → AMP + L-Glutamyl-tRNA(Glu) + Diphosphate  (cytosol)
   Genes: ECP03048168_RS12740

Miscellaneous
1. Carboxylic Acid Dissociation (H2CO3D), EC 4.2.1.1
   Carbon dioxide + Water ⇌ proton + Bicarbonate  (cytosol)
   Genes: ECP03048168_RS00450 or ECP03048168_RS01710

Squalene and cholesterol synthesis
1. Isopentenyl-Diphosphate D-Isomerase (IPDDI), EC 5.3.3.2
   Isopentenyl diphosphate ⇌ Dimethylallyl diphosphate  (cytosol)
   Genes: ECP03048168_RS15535

Oxidative phosphorylation
1. Inorganic Diphosphatase (PPA), EC 3.6.1.1
   Water + Diphosphate → proton + 2 hydrogenphosphate  (cytosol)
   Genes: ECP03048168_RS22950

Selenoamino acid metabolism
1. Selenophosphate Synthase (SELNPS), EC 2.7.9.3
   ATP + Water + Selenide → AMP + hydrogenphosphate + Selenophosphate  (cytosol)
   Genes: ECP03048168_RS09320

Naphthalene degradation
1. Acetyl-CoA:acetoacetyl-CoA transferase, alpha subunit (EC 2.8.3.8) (SNCOAT), EC 2.8.3.-
   Naphthyl-2-methyl-succinic acid + Succinyl-CoA ⇌ Naphthyl-2-methyl-succinyl-CoA + Succinate  (cytosol)
   Genes: ECP03048168_RS08945 and ECP03048168_RS08945